A KEGG organism pathway
Organism: Agrobacterium pusense IRBG74 (Prokaryotes > Bacteria > Alphaproteobacteria > Agrobacterium)
Derived from the reference map by orthology, which does not show that the pathway is active here.

## Reaction sequence 1 (genes listed for only part of it)
1. L-Aspartate => 4-Phospho-L-aspartate. ATP + L-Aspartate <=> ADP + 4-Phospho-L-aspartate (R00480, EC 2.7.2.4). Catalysed by aspartate kinase: lysC (BN877_II1302).
2. 4-Phospho-L-aspartate => L-Aspartate 4-semialdehyde. L-Aspartate 4-semialdehyde + Orthophosphate + NADP+ <=> 4-Phospho-L-aspartate + NADPH + H+ (R02291, EC 1.2.1.11). Catalysed by aspartate-semialdehyde dehydrogenase: asd (BN877_I2571).
3. L-Aspartate 4-semialdehyde <=> L-Homoserine. L-Homoserine + NAD+ <=> L-Aspartate 4-semialdehyde + NADH + H+ (R01773, EC 1.1.1.3). Catalysed by homoserine dehydrogenase: hom (BN877_I1554), thrA (BN877_p0252), BN877_p0409. Alternatively: L-Homoserine + NADP+ <=> L-Aspartate 4-semialdehyde + NADPH + H+ (R01775, EC 1.1.1.3). Catalysed by homoserine dehydrogenase: hom, thrA, BN877_p0409.
4. L-Homoserine <=> O-Succinyl-L-homoserine. Succinyl-CoA + L-Homoserine <=> CoA + O-Succinyl-L-homoserine (R01777, EC 2.3.1.46). Catalysed by homoserine O-succinyltransferase/O-acetyltransferase: metA (BN877_I2803).
5. O-Succinyl-L-homoserine => L-Cystathionine. O-Succinyl-L-homoserine + L-Cysteine <=> L-Cystathionine + Succinate (R03260, EC 2.5.1.48). Catalysed by cystathionine gamma-synthase: mdeA1 (BN877_p0242).
6. From the product of step 3: L-Homoserine => O-Phospho-L-homoserine. Reaction R01771. No gene is listed for this step.
7. O-Phospho-L-homoserine => L-Cystathionine. Reaction R13363. No gene is listed for this step.
8. L-Cystathionine => L-Homocysteine. L-Cystathionine + H2O <=> L-Homocysteine + Ammonia + Pyruvate (R01286, EC 4.4.1.13). Catalysed by cysteine-S-conjugate beta-lyase: metC2 (BN877_I1544).
9. L-Homocysteine => L-Methionine. 5-Methyltetrahydrofolate + L-Homocysteine <=> Tetrahydrofolate + L-Methionine (R00946, EC 2.1.1.13). Catalysed by 5-methyltetrahydrofolate--homocysteine methyltransferase: metH (BN877_I2223).

## Reaction sequence 2
1. L-Serine <=> O-Acetyl-L-serine. L-Serine + Acetyl-CoA <=> O-Acetyl-L-serine + CoA (R00586, EC 2.3.1.30). Catalysed by serine O-acetyltransferase: BN877_I1539.
2. O-Acetyl-L-serine + Hydrogen sulfide => L-Cysteine. O-Acetyl-L-serine + Hydrogen sulfide <=> L-Cysteine + Acetate (R00897, EC 2.5.1.47). Catalysed by cysteine synthase: cysK (BN877_I0312), cysB (BN877_I1200), BN877_II0356.

## Reaction sequence 3 (genes listed for only part of it)
1. L-Methionine => S-Adenosyl-L-methionine. Orthophosphate + Diphosphate + S-Adenosyl-L-methionine <=> ATP + L-Methionine + H2O (R00177, EC 2.5.1.6). Catalysed by S-adenosylmethionine synthetase: metK (BN877_I0363).
2. S-Adenosyl-L-methionine => S-Adenosyl-L-homocysteine. Reaction R04858. No gene is listed for this step.
3. S-Adenosyl-L-homocysteine => L-Homocysteine. S-Adenosyl-L-homocysteine + H2O <=> Adenosine + L-Homocysteine (R00192, EC 3.13.2.1). Catalysed by adenosylhomocysteinase: ahcY (BN877_I0030).
4. L-Serine + L-Homocysteine => L-Cystathionine. Reaction R01290. No gene is listed for this step.

## Further reactions
  5'-Methylthioadenosine => 5-Methylthio-D-ribose. 5'-Methylthioadenosine + H2O <=> Adenine + 5-Methylthio-D-ribose (R01401, EC 3.2.2.9). Catalysed by adenosylhomocysteine nucleosidase: BN877_I0281.
  5'-Methylthioadenosine => S-Methyl-5-thio-D-ribose 1-phosphate. 5'-Methylthioadenosine + Orthophosphate <=> Adenine + S-Methyl-5-thio-D-ribose 1-phosphate (R01402, EC 2.4.2.28). Catalysed by purine-nucleoside/S-methyl-5'-thioadenosine phosphorylase / adenosine deaminase: BN877_I2289.
  S-Adenosyl-L-homocysteine => S-Ribosyl-L-homocysteine. S-Adenosyl-L-homocysteine + H2O <=> S-Ribosyl-L-homocysteine + Adenine (R00194, EC 3.2.2.9). Catalysed by adenosylhomocysteine nucleosidase: BN877_I0281.
  L-Methionine => Methanethiol. L-Methionine + H2O <=> Methanethiol + Ammonia + 2-Oxobutanoate (R00654, EC 4.4.1.11). Catalysed by methionine-gamma-lyase: BN877_II0768, mdeA2 (BN877_p0261), mdeA3 (BN877_p0348).
  Methanethiol => L-Methionine. O-Acetyl-L-homoserine + Methanethiol <=> L-Methionine + Acetate (R00651, EC 2.5.1.49). Catalysed by O-acetylhomoserine (thiol)-lyase: metC1 (BN877_I1234).
  L-Homoserine => O-Acetyl-L-homoserine. Acetyl-CoA + L-Homoserine <=> CoA + O-Acetyl-L-homoserine (R01776, EC 2.3.1.31). Catalysed by homoserine O-succinyltransferase/O-acetyltransferase: metA.
  O-Acetyl-L-homoserine => L-Homocysteine. O-Acetyl-L-homoserine + Hydrogen sulfide <=> L-Homocysteine + Acetate (R01287, EC 2.5.1.49). Catalysed by O-acetylhomoserine (thiol)-lyase: metC1.
  O-Acetyl-L-homoserine => L-Homocysteine. O-Acetyl-L-homoserine + Thiosulfate + Thioredoxin + H+ <=> L-Homocysteine + Sulfite + Thioredoxin disulfide + Acetate (R02026). Catalysed by cystathionine gamma-synthase: mdeA1; O-acetylhomoserine (thiol)-lyase: metC1.
  O-Acetyl-L-homoserine => L-Cystathionine. O-Acetyl-L-homoserine + L-Cysteine <=> L-Cystathionine + Acetate (R03217, EC 2.5.1.48). Catalysed by cystathionine gamma-synthase: mdeA1.
  O-Succinyl-L-homoserine => 2-Oxobutanoate. O-Succinyl-L-homoserine + H2O <=> 2-Oxobutanoate + Succinate + Ammonia (R00999, EC 2.5.1.48). Catalysed by cystathionine gamma-synthase: mdeA1.
  2-Oxobutanoate <=> (S)-2-Aminobutanoate. (S)-2-Aminobutanoate + 2-Oxoglutarate <=> 2-Oxobutanoate + L-Glutamate (R10991, EC 2.6.1.42). Catalysed by branched-chain amino acid aminotransferase: BN877_I0856.
  (S)-2-Aminobutanoate => gamma-L-Glutamyl-L-2-aminobutyrate. ATP + L-Glutamate + (S)-2-Aminobutanoate <=> ADP + Orthophosphate + gamma-L-Glutamyl-L-2-aminobutyrate (R10993, EC 6.3.2.2). Catalysed by glutamate---cysteine ligase: gshA (BN877_I0626).
  gamma-L-Glutamyl-L-2-aminobutyrate => Ophthalmate. ATP + gamma-L-Glutamyl-L-2-aminobutyrate + Glycine <=> ADP + Orthophosphate + Ophthalmate (R10994, EC 6.3.2.3). Catalysed by glutathione synthase: gshB (BN877_I0310), BN877_II1278.
  O-Succinyl-L-homoserine => L-Homocysteine. O-Succinyl-L-homoserine + Hydrogen sulfide <=> L-Homocysteine + Succinate (R01288, EC 2.5.1.48, 2.5.1.-). Catalysed by cystathionine gamma-synthase: mdeA1; O-succinylhomoserine sulfhydrylase: metZ (BN877_I0437).
  L-Cysteine <=> Pyruvate. L-Cysteine + H2O <=> Hydrogen sulfide + Pyruvate + Ammonia (R00782, EC 4.4.1.13). Catalysed by cysteine-S-conjugate beta-lyase: metC2.
  3-Sulfino-L-alanine <=> L-Alanine + Sulfur dioxide (R00863, EC 4.1.1.12). Catalysed by aspartate 4-decarboxylase: BN877_II0817.
  3-Sulfino-L-alanine => 3-Sulfinylpyruvate. 3-Sulfino-L-alanine + 2-Oxoglutarate <=> 3-Sulfinylpyruvate + L-Glutamate (R02619, EC 2.6.1.1). Catalysed by aspartate aminotransferase: aatA1 (BN877_I2267), aatA2 (BN877_II1318), aatA3 (BN877_p0583).
  Mercaptopyruvate => Pyruvate. Mercaptopyruvate + Thioredoxin <=> Hydrogen sulfide + Pyruvate + Thioredoxin disulfide (R03105, EC 2.8.1.2). Catalysed by thiosulfate/3-mercaptopyruvate sulfurtransferase: BN877_I1198.
  L-Cysteine <=> Mercaptopyruvate. L-Cysteine + 2-Oxoglutarate <=> Mercaptopyruvate + Glutamate (R00896, EC 2.6.1.1). Catalysed by aspartate aminotransferase: aatA1, aatA2, aatA3.
  L-Cysteate <=> 3-Sulfopyruvate. L-Cysteate + 2-Oxoglutarate <=> 3-Sulfopyruvate + L-Glutamate (R02433, EC 2.6.1.1). Catalysed by aspartate aminotransferase: aatA1, aatA2, aatA3.
  L-Cystine => Thiocysteine. L-Cystine + H2O <=> Pyruvate + Ammonia + Thiocysteine (R02408, EC 4.4.1.13). Catalysed by cysteine-S-conjugate beta-lyase: metC2.
  L-Serine => Dehydroalanine. L-Serine <=> Dehydroalanine + H2O (R00590, EC 4.3.1.17). Catalysed by L-serine dehydratase: sdaA (BN877_I1722).
  O-Phospho-L-serine <=> 3-Phosphonooxypyruvate. O-Phospho-L-serine + 2-Oxoglutarate <=> 3-Phosphonooxypyruvate + L-Glutamate (R04173, EC 2.6.1.52). Catalysed by phosphoserine aminotransferase: serC (BN877_II0654).
  3-Phosphonooxypyruvate <=> 3-Phospho-D-glycerate. 3-Phospho-D-glycerate + NAD+ <=> 3-Phosphonooxypyruvate + NADH + H+ (R01513, EC 1.1.1.95). Catalysed by D-3-phosphoglycerate dehydrogenase / 2-oxoglutarate reductase: serA (BN877_II0653), BN877_II0921.
  O-Phospho-L-serine => L-Cysteine. O-Phospho-L-serine + Hydrogen sulfide <=> L-Cysteine + Orthophosphate (R07274, EC 2.5.1.47). Catalysed by cysteine synthase: cysK, cysB, BN877_II0356.
  (2R)-3-Sulfolactate <=> 3-Sulfopyruvate. (2R)-3-Sulfolactate + NAD+ <=> 3-Sulfopyruvate + NADH + H+ (R07136, EC 1.1.1.37). Catalysed by malate dehydrogenase: mdh (BN877_I2724).
  (2R)-3-Sulfolactate <=> 3-Sulfopyruvate. (2R)-3-Sulfolactate + NADP+ <=> 3-Sulfopyruvate + NADPH + H+ (R07137, EC 1.1.1.338). Catalysed by (2R)-3-sulfolactate dehydrogenase (NADP+): comC (BN877_I0162).

## Compounds on the reference map, across all species
S-Adenosyl-L-methionine; S-Adenosyl-L-homocysteine; Pyruvate; L-Alanine; L-Aspartate; Glutathione; Sulfate; L-Serine; L-Methionine; Sulfite; L-Cysteine; 2-Oxobutanoate; L-Homocysteine; 5'-Methylthioadenosine; 3-Phospho-D-glycerate; L-Homoserine; Hydrogen sulfide; Methanethiol; L-Aspartate 4-semialdehyde; L-Cystine; L-Cysteate; 3-Sulfino-L-alanine; D-Cysteine; Mercaptopyruvate; O-Acetyl-L-serine; O-Phospho-L-serine; O-Acetyl-L-homoserine; O-Phospho-L-homoserine; O-Succinyl-L-homoserine; S-Adenosylmethioninamine; 4-Methylthio-2-oxobutanoic acid; 1-Aminocyclopropane-1-carboxylate; L-Homocystine; Thiocysteine; Dehydroalanine; L-Cystathionine; (S)-2-Aminobutanoate; L-Methionine S-oxide; 4-Phospho-L-aspartate; 5-Methylthio-D-ribose; N-Formylmethionine; 3-Phosphonooxypyruvate; S-Inosyl-L-homocysteine; S-Ribosyl-L-homocysteine; S-Methyl-5-thio-D-ribose 1-phosphate; S-Methyl-5-thio-D-ribulose 1-phosphate; Nicotianamine; Aminoacyl-L-methionine; S-Glutathionyl-L-cysteine; 3-Sulfinylpyruvate; 3-Sulfopyruvate; 3-Mercaptolactate; S-Sulfo-L-cysteine; Ethylene; 3-(Methylthio)propanoate; Sulfur dioxide; 1-Deoxy-D-xylulose 5-phosphate; HSO3-; (S)-3-Sulfolactate; (2R)-3-Sulfolactate; 1,2-Dihydroxy-5-(methylthio)pent-1-en-3-one; 2,3-Diketo-5-methylthiopentyl-1-phosphate; 2-Hydroxy-3-keto-5-methylthiopentenyl-1-phosphate; N-Acyl-L-homoserine lactone; 5'-S-Methyl-5'-thioinosine; gamma-L-Glutamyl-L-2-aminobutyrate; Ophthalmate; S-Methyl-1-thio-D-xylulose 5-phosphate

Name of this pathway: Cysteine and methionine metabolism - Agrobacterium pusense IRBG74
KEGG pathway rir00270
Class: Metabolism > Amino acid metabolism

Cysteine and methionine are sulfur-containing amino acids. Cysteine is synthesized from serine through different pathways in different organism groups. In bacteria and plants, cysteine is converted from serine (via acetylserine) by transfer of hydrogen sulfide. In animals, methionine-derived homocysteine is used as sulfur source and its condensation product with serine (cystathionine) is converted to cysteine. Cysteine is metabolized to pyruvate in multiple routes. Methionine is an essential amino acid, which animals cannot synthesize. In bacteria and plants, methionine is synthesized from aspartate. S-Adenosylmethionine (SAM), synthesized from methionine and ATP, is a methyl group donor in many important transfer reactions including DNA methylation for regulation of gene expression. SAM may also be used to regenerate methionine in the methionine salvage pathway.

## Modules complete in this genome
  Cysteine biosynthesis, serine => cysteine (M00021)
  Methionine biosynthesis, aspartate => homoserine => methionine (M00017)

## Related pathways
  Glycolysis / Gluconeogenesis; Alanine, aspartate and glutamate metabolism; Glycine, serine and threonine metabolism; Valine, leucine and isoleucine biosynthesis; Taurine and hypotaurine metabolism; Glutathione metabolism; Pyruvate metabolism; Propanoate metabolism; Pantothenate and CoA biosynthesis; Terpenoid backbone biosynthesis; Sulfur metabolism
